Alanine and aspartate metabolism in Escherichia coli P0299917 5
Subsystem of AGORA2 Escherichia coli P0299917 5, a genome-scale metabolic model of Escherichia coli P0299917 5, version 2.01. It holds 10 reactions and 13 genes.

- L-alanine <-> D-alanine in the cytosol. Alanine Racemase (EC 5.1.1.1), encoded by 1116051.3.1344.peg or 1116051.3.4458.peg. Rhea 20252; KEGG R00401; MetaNetX MNXR95693.
- 2 D-alanine + ATP -> ADP + D-Alanyl-D-alanine + proton + hydrogenphosphate in the cytosol. D-alanine--D-alanine ligase (EC 6.3.2.4), no gene assigned. MetaNetX MNXR614.
- D-alanine + Flavin adenine dinucleotide oxidized + Water -> Flavin adenine dinucleotide reduced + Ammonium + Pyruvate in the cytosol. D-Amino acid dehydrogenase (EC 1.4.99.1), encoded by ECP02999175_RS19245. MetaNetX MNXR82105.
- N(omega)-(L-Arginino)succinate <-> L-arginine + Fumarate in the cytosol. Argininosuccinate Lyase (EC 4.3.2.1), encoded by 1116051.3.1304_25.peg or 1116051.3.4366_26.peg. Rhea 24023; KEGG R01086; MetaNetX MNXR95948.
- L-aspartate + ATP + L-citrulline -> AMP + N(omega)-(L-Arginino)succinate + proton + Diphosphate in the cytosol. Argininosuccinate Synthase (EC 6.3.4.5), encoded by 1116051.3.3515_23.peg. Rhea 10935; KEGG R01954; MetaNetX MNXR95949.
- L-aspartate + ATP + L-glutamine + Water -> AMP + L-asparagine + L-glutamate + proton + Diphosphate in the cytosol. Asparagine Synthase (Glutamine-Hydrolysing) (EC 6.3.5.4), encoded by 1116051.3.661_11.peg. Rhea 12231; KEGG R00578; MetaNetX MNXR96059.
- L-asparagine + Water -> L-aspartate + Ammonium in the cytosol. L-Asparagine Amidohydrolase / Cyanoamino Acid Metabolism / Nitrogen Metabolism Ec:3.5.1.1 Ec:3.5.1.38, encoded by 1116051.3.2031_16.peg or 1116051.3.3262_15.peg. MetaNetX MNXR81754.
- L-aspartate + ATP + Ammonium -> AMP + L-asparagine + proton + Diphosphate in the cytosol. asparagine synthetase (EC 6.3.1.1), encoded by 1116051.3.4096.peg. MetaNetX MNXR81756.
- L-aspartate -> Fumarate + Ammonium in the cytosol. L-aspartase (EC 4.3.1.1), encoded by ECP02999175_RS04375. Rhea 16604; KEGG R00490; MetaNetX MNXR96099.
- 2-Oxoglutarate + L-aspartate <-> L-glutamate + Oxaloacetate in the cytosol. Aspartate Transaminase (EC 2.6.1.1), encoded by 1116051.3.1029.peg or 1116051.3.4843.peg. Rhea 21827; KEGG R00355; MetaNetX MNXR96079.

Genes: 1116051.3.1344.peg, 1116051.3.4458.peg, 1116051.3.1304_25.peg, 1116051.3.4366_26.peg, 1116051.3.3515_23.peg, 1116051.3.661_11.peg, 1116051.3.4096.peg, ECP02999175_RS04375, 1116051.3.1029.peg, 1116051.3.4843.peg, ECP02999175_RS19245, 1116051.3.2031_16.peg, 1116051.3.3262_15.peg